Glycolysis/gluconeogenesis in Streptococcus agalactiae STIR CD 24
Subsystem of AGORA2 Streptococcus agalactiae STIR CD 24, a genome-scale metabolic model of Streptococcus agalactiae STIR CD 24, version 2.01. It holds 34 reactions and 47 genes.

reaction | equation | compartment | EC | gene rule | PMID
6-phospho-beta-glucosidase | H2O + Salicin 6-phosphate -> 2-(Hydroxymethyl)phenol + D-Glucose 6-phosphate | cytosol | 3.2.1.86 | SAG0128_RS118400 or WP_000215675.1 or WP_000989483.1 or SAG0128_RS119900 | -
alpha-D-Glucose 6-phosphate ketol-isomerase | D-Glucose 6-phosphate <-> beta-D-glucose 6-phosphate | cytosol | 5.3.1.9 | QOR44_RS02235 or SAG0128_RS112165 | -
beta-D-Glucose 6-phosphate ketol-isomerase | beta-D-glucose 6-phosphate <-> D-Fructose 6-phosphate | cytosol | 5.3.1.9 | QOR44_RS02235 or SAG0128_RS112165 | -
Phosphofructokinase | ATP + D-Fructose 6-phosphate -> ADP + D-Fructose 1,6-bisphosphate + H+ | cytosol | 2.7.1.11 | 1154852.3.1645_22.peg | -
Fructose-Bisphosphate Aldolase | D-Fructose 1,6-bisphosphate <-> Dihydroxyacetone phosphate + Glyceraldehyde 3-phosphate | cytosol | 4.1.2.13 | 1154852.3.252_5.peg | -
Triose-Phosphate Isomerase | Dihydroxyacetone phosphate <-> Glyceraldehyde 3-phosphate | cytosol | 5.3.1.1 | 1154852.3.351_45.peg | -
glyceraldehyde-3-phosphate dehydrogenase (NADP+) irreversible | Glyceraldehyde 3-phosphate + H2O + NADP+ -> 3-Phospho-D-glycerate + 2 H+ + NADPH | cytosol | - | SAG0128_RS118255 | -
Phosphoglycerate Kinase | 3-Phospho-D-glycerate + ATP <-> 3-Phospho-D-glyceroyl phosphate + ADP | cytosol | 2.7.2.3 | 1154852.3.634_30.peg | -
Glyceraldehyde-3-Phosphate Dehydrogenase | Glyceraldehyde 3-phosphate + NAD+ + phosphate <-> 3-Phospho-D-glyceroyl phosphate + H+ + NADH | cytosol | 1.2.1.12, 1.2.1.59 | - | -
D-Glyceraldehyde-3-phosphate:NADP+ oxidoreductase(phosphorylating) | Glyceraldehyde 3-phosphate + NADP+ + phosphate <-> 3-Phospho-D-glyceroyl phosphate + H+ + NADPH | cytosol | 1.2.1.13, 1.2.1.59 | 1154852.3.411_12.peg | -
Phosphoglycerate Mutase | D-Glycerate 2-phosphate <-> 3-Phospho-D-glycerate | cytosol | 5.4.2.1, 5.4.2.11, 5.4.2.12 | 1154852.3.352_33.peg | -
Fructose-Bisphosphatase | D-Fructose 1,6-bisphosphate + H2O -> D-Fructose 6-phosphate + phosphate | cytosol | 3.1.3.11 | 1154852.3.1231_9.peg | -
Glucose-6-Phosphate Isomerase | D-Glucose 6-phosphate <-> D-Fructose 6-phosphate | cytosol | 5.3.1.9 | 1154852.3.1685_27.peg | -
Phosphoglucomutase | D-Glucose 1-phosphate <-> D-Glucose 6-phosphate | cytosol | 5.4.2.2, 5.4.2.5, 5.4.2.8 | WP_000222544.1 or SAG0128_RS119725 or QOR44_RS02715 | -
Salicin 6 phosphate glucohydrolase | H2O + Salicin 6-phosphate -> 2-(Hydroxymethyl)phenol + beta-D-glucose 6-phosphate | cytosol | 3.2.1.86 | (WP_000989483.1 or SAG0128_RS119900 or SAG0128_RS118400 or WP_000215675.1) or (SAG0128_RS118400 or WP_000215675.1 or WP_000989483.1 or SAG0128_RS119900) | -
Arbutin 6-phosphate glucohydrolase | Arbutin 6-phosphate + H2O -> D-Glucose 6-phosphate + Hydroquinone | cytosol | 3.2.1.86 | SAG0128_RS119900 or WP_000989483.1 or WP_000215675.1 or SAG0128_RS118400 | -
Arbutin 6-phosphate glucohydrolase | Arbutin 6-phosphate + H2O -> beta-D-glucose 6-phosphate + Hydroquinone | cytosol | 3.2.1.86 | (SAG0128_RS118400 or WP_000215675.1 or WP_000989483.1 or SAG0128_RS119900) or (SAG0128_RS118400 or WP_000215675.1 or WP_000989483.1 or SAG0128_RS119900) | -
alcohol dehydrogenase (ethanol) | Ethanol + NAD+ <-> Acetaldehyde + H+ + NADH | cytosol | 1.1.1.1, 1.1.1.71 | (QOR44_RS07990 or SAG0128_RS111615 or SAG0128_RS111620) or (SAG0128_RS111620 or SAG0128_RS111615 or QOR44_RS07990) | -
Aldehyde Dehydrogenase (Acetaldehyde, NAD) | Acetaldehyde + H2O + NAD+ -> Acetate + 2 H+ + NADH | cytosol | 1.2.1.3, 1.2.1.5 | WP_000323650.1 | -
Acetyl Coenzyme A Synthetase | Acetate + ATP + CoA -> Acetyl-CoA + AMP + Diphosphate | cytosol | 6.2.1.1 | - | -
pyruvate dehydrogenase (dihydrolipoamide) reversible | S-Acetyldihydrolipoamide + CoA <-> Acetyl-CoA + dihydrolipoamide | cytosol | 2.3.1.12 | SAG0128_RS117985 | -
pyruvate dehydrogenase (dihydrolipoamide dehydrogenase) | dihydrolipoamide + NAD+ -> H+ + lipoamide + NADH | cytosol | 1.8.1.4 | SAG0128_RS117980 or SAG0128_RS119075 | -
aldehyde dehydrogenase D glyceraldehyde NAD | D-Glyceraldehyde + H2O + NAD+ -> D-glycerate + 2 H+ + NADH | cytosol | - | WP_000323650.1 | -
6-phospho-beta-glucosidase | 6-Phospho-beta-D-glucosyl-(1,4)-D-glucose + H2O -> D-Glucose 6-phosphate + D-glucose | cytosol | 3.2.1.86 | (SAG0128_RS118400 or WP_000215675.1 or WP_000989483.1 or SAG0128_RS119900) or (WP_000215675.1 or SAG0128_RS118400 or SAG0128_RS119900 or WP_000989483.1) | -
aldose 1-epimerase (glucose), reversible | beta D-glucose <-> D-glucose | cytosol | 5.1.3.3 | WP_000119700.1 or SAG0128_RS119430 or SAG0128_RS119435 | -
Hexokinase (D-Glucose:ATP) | ATP + D-glucose -> ADP + D-Glucose 6-phosphate + H+ | cytosol | 2.7.1.1, 2.7.1.2 | QOR44_RS02610 or SAG0128_RS114885 | -
Enolase | D-Glycerate 2-phosphate <-> H2O + Phosphoenolpyruvate | cytosol | 4.2.1.11 | 1154852.3.39_3.peg | -
Pyruvate Kinase | ADP + H+ + Phosphoenolpyruvate -> ATP + Pyruvate | cytosol | 2.7.1.40 | 1154852.3.1644_36.peg | -
L-Lactate Dehydrogenase | L-lactate + NAD+ <-> H+ + NADH + Pyruvate | cytosol | 1.1.1.27 | (QOR44_RS04470 or WP_000197055.1 or SAG0128_RS119000 or SAG0128_RS112455) or (WP_000197055.1 or SAG0128_RS119000 or SAG0128_RS112455 or QOR44_RS04470) | -
Pyruvate,phosphate dikinase. | ATP + phosphate + Pyruvate -> AMP + H+ + Phosphoenolpyruvate + Diphosphate | cytosol | 2.7.9.1 | WP_000448264.1 or SAG0128_RS117730 | -
fructose-1-phosphate kinase | ATP + D-Fructose 1-phosphate -> ADP + D-Fructose 1,6-bisphosphate + H+ | cytosol | 2.7.1.56 | (WP_000604245.1 or SAG0128_RS116435) and (WP_000640758.1 or SAG0128_RS113580) | -
glucose-1-phosphate adenylyltransferase | ATP + D-Glucose 1-phosphate + H+ -> ADP alpha-D-glucoside(2-) + Diphosphate | cytosol | 2.7.7.27 | (SAG0128_RS118115 or WP_000787290.1) and SAG0128_RS118110 | -
ATPD-glucose 6-phosphotransferase | ATP + beta D-glucose -> ADP + beta-D-glucose 6-phosphate + H+ | cytosol | 2.7.1.1 | QOR44_RS02610 or SAG0128_RS114885 | -
Phosphofructokinase | ATP + D-Tagatose 6-phosphate -> ADP + H+ + D-Tagatose 1,6-biphosphate | cytosol | 2.7.1.11 | ((SAG0128_RS116435 or WP_000604245.1) and (SAG0128_RS113580 or WP_000640758.1)) or SAG0128_RS112370 or SAG0128_RS116925 | -

Genes: SAG0128_RS118400, WP_000215675.1, WP_000989483.1, SAG0128_RS119900, QOR44_RS07990, SAG0128_RS111615, SAG0128_RS111620, WP_000323650.1, SAG0128_RS118255, 1154852.3.39_3.peg, 1154852.3.252_5.peg, 1154852.3.1231_9.peg, WP_000604245.1, SAG0128_RS116435, WP_000640758.1, SAG0128_RS113580, QOR44_RS02235, SAG0128_RS112165, WP_000119700.1, SAG0128_RS119430, SAG0128_RS119435, 1154852.3.411_12.peg, SAG0128_RS118115, WP_000787290.1, SAG0128_RS118110, QOR44_RS02610, SAG0128_RS114885, QOR44_RS04470, WP_000197055.1, SAG0128_RS119000, SAG0128_RS112455, SAG0128_RS117985, SAG0128_RS117980, SAG0128_RS119075, 1154852.3.1645_22.peg, SAG0128_RS112370, SAG0128_RS116925, 1154852.3.1685_27.peg, 1154852.3.634_30.peg, 1154852.3.352_33.peg, WP_000222544.1, SAG0128_RS119725, QOR44_RS02715, WP_000448264.1, SAG0128_RS117730, 1154852.3.1644_36.peg, 1154852.3.351_45.peg